Phenylalanine metabolism in Streptococcus agalactiae GB00020
Subsystem of AGORA2 Streptococcus agalactiae GB00020, a genome-scale metabolic model of Streptococcus agalactiae GB00020, version 2.01. It holds 12 reactions and 15 genes.

- D-Erythrose 4-phosphate + H2O + Phosphoenolpyruvate => 2-Dehydro-3-deoxy-D-arabino-heptonate 7-phosphate + phosphate in the cytosol. 3-deoxy-D-arabino-heptulosonate 7-phosphate synthetase (EC 4.1.2.15), encoded by SAG0305_RS116415 and unknown genes.
- 2-Dehydro-3-deoxy-D-arabino-heptonate 7-phosphate => 3-Dehydroquinate + phosphate in the cytosol. 3-dehydroquinate synthase (EC 4.2.3.4), encoded by WP_001195735.1 or SAG0305_RS117560.
- 3-Dehydroquinate => 3-Dehydroshikimate + H2O in the cytosol. 3-dehydroquinate dehydratase, irreversible (EC 4.2.1.10), encoded by SAG0305_RS117565.
- 3-Dehydroshikimate + H+ + NADPH <=> NADP+ + Shikimate in the cytosol. shikimate dehydrogenase (EC 1.1.1.25), encoded by SAG0305_RS116385 or WP_001086864.1.
- ATP + Shikimate => ADP + H+ + Shikimate 5-phosphate in the cytosol. shikimate kinase (EC 2.7.1.71), encoded by 1154896.3.2042_1.peg.
- Phosphoenolpyruvate + Shikimate 5-phosphate <=> 5-O-(1-Carboxyvinyl)-3-phosphoshikimate + phosphate in the cytosol. 3-phosphoshikimate 1-carboxyvinyltransferase (EC 2.5.1.19), encoded by 1154896.3.2043.peg.
- 5-O-(1-Carboxyvinyl)-3-phosphoshikimate => chorismate + phosphate in the cytosol. chorismate synthase (EC 4.2.3.5), encoded by 1154896.3.663.peg.
- chorismate => Prephenate in the cytosol. chorismate mutase (EC 5.4.99.5), encoded by 1154896.3.1786_10.peg.
- L-Arogenate + Oxaloacetate <=> L-aspartate + Prephenate in the cytosol. L-arogenate:2-oxoglutarate aminotransferase (EC 2.6.1.57), encoded by 1154896.3.1501_18.peg or 1154896.3.1772_21.peg.
- 2 L-dopa + 2 2-Oxoglutarate <=> 2 3-(4-hydroxyphenyl)pyruvate + 2 L-glutamate + O2 in the cytosol. 3,4-Dihydroxy-L-phenylalanine:2-oxoglutarate aminotransferase, encoded by WP_000158400.1.
- 2-Oxoglutarate + L-phenylalanine <=> L-glutamate + keto-phenylpyruvate in the cytosol. Phenylalanine Transaminase (EC 2.6.1.1, 2.6.1.42, 2.6.1.5, 2.6.1.57, 2.6.1.58, 2.6.1.9), encoded by 1154896.3.1501_18.peg or 1154896.3.1772_21.peg.
- H+ + L-phenylalanine => CO2 + 2-phenylethanamine in the cytosol. L-Phenylalanine Carboxy-Lyase (EC 4.1.1.28, 4.1.1.53), encoded by WP_000019267.1 or SAG0305_RS114710.

Genes: 1154896.3.1786_10.peg, 1154896.3.663.peg, SAG0305_RS116415, WP_000158400.1, WP_001195735.1, SAG0305_RS117560, SAG0305_RS117565, 1154896.3.1501_18.peg, 1154896.3.1772_21.peg, WP_000019267.1, SAG0305_RS114710, 1154896.3.2043.peg, SAG0305_RS116385, WP_001086864.1, 1154896.3.2042_1.peg